Citric Acid Cycle in Bacillus subtilis subsp. subtilis str. 168
Subsystem of NaL1_transposed_filled_constrained (YahyaFarooqi/AntiGEM), a genome-scale metabolic model of Bacillus subtilis subsp. subtilis str. 168. It holds 5 reactions and 10 genes.
The model file names no subsystems; reactions are grouped by the subsystem or pathway that their identifiers have in BiGG, VMH, KEGG or MetaCyc, so a group may be only a fragment of its pathway.

- 2-Oxoglutarate + CoA + NAD+ => CO2 + NADH + Succinyl-CoA in the cytosol. 2-Oxogluterate dehydrogenase (EC 1.2.1.52, 2.3.1.61, 1.8.1.4, 1.2.4.2), encoded by odhA [BSU19370] and odhB [BSU19360] and pdhD [BSU14610].
- ADP + Phosphate + Succinyl-CoA => ATP + CoA + Succinate in the cytosol. Succinyl-CoA synthetase (ADP-forming) (EC 6.2.1.5), encoded by sucC [BSU16090] and sucD [BSU16100].
- FAD + Succinate => FADH2 + Fumarate in the cytosol. Succinate dehydrogenase (EC 1.3.5.1), encoded by sdhC [BSU28450] and sdhA [BSU28440] and sdhB [BSU28430].
- Fumarate + H2O => L-Malate in the cytosol. Fumarase (EC 4.2.1.2), encoded by fumC [BSU33040].
- L-Malate + NAD+ => H+ + NADH + Oxaloacetate in the cytosol. Malate dehydrogenase (EC 1.1.1.37, 1.1.1.299), encoded by mdh [BSU29120].

Genes: odhA, odhB, pdhD, fumC, mdh, sdhC, sdhA, sdhB, sucC, sucD